Pathway: Nitrotoluene degradation - Dehalobacter sp. CP
KEGG pathway deha00633
Organism: Dehalobacter sp. CP (Prokaryotes > Bacteria > Clostridia > Dehalobacter)
The steps and any description are KEGG's general ones. This genome's genes are matched to them by orthology.
Only part of this genome's gene assignments is listed here.
Class: Metabolism > Xenobiotics biodegradation and metabolism

Reactions:
2,4-Diamino-6-nitrotoluene <=> 2,4-Diamino-6-hydroxylaminotoluene (R08034, EC 1.12.99.6, 1.2.7.4). Catalysed by anaerobic carbon-monoxide dehydrogenase catalytic subunit: cooS (AAH944_00425); hydrogenase small subunit: AAH944_03075.
